matlab (sysbiolux/ISB705MetabolicNetworkModeling): Cholesterol metabolism (part 1 of 2)
Organism: Homo sapiens
242 reactions and 37 genes.

1. Hydroxymethylglutaryl Coenzyme A Synthase (Ir), EC 4.1.3.5
   H2O + Acetyl Coenzyme A + Acetoacetyl Coenzyme A -> H+ + CoA + Hydroxymethylglutaryl Coenzyme A  (cytosol)
   Genes: HMGCS1 or HMGCS1
   Evidence: PMID 1358203
   Note: NCD New assignment: EC-2.3.3.10 EC-4.1.3.5 (created 1961, deleted 2002).  Enzyme Commission Made irreversible to match KEGG data for S. aureus

2. (R)-Mevalonate:NADP+ Oxidoreductase (Coa Acylating), EC 1.1.1.34
   2 NADP+ + CoA + (R)-Mevalonate <-> 2 H+ + 2 NADPH + Hydroxymethylglutaryl Coenzyme A  (cytosol)
   Genes: HMGCR
   Evidence: PMID 10698924, 11108725, 12454262, 3745272, 3883347

3. Hydroxymethylglutaryl Coenzyme A Lyase, EC 4.1.3.4
   Hydroxymethylglutaryl Coenzyme A -> Acetyl Coenzyme A + Acetoacetate  (peroxisome)
   Genes: HMGCL
   Evidence: PMID 11111079
   Note: TV NJ added peroxisomal version - see Olivier Biochimica et Biophysica Act 1529 (2000) 89-102

4. Acetyl Coenzyme A C-Acetyltransferase, EC 2.3.1.9
   2 Acetyl Coenzyme A -> CoA + Acetoacetyl Coenzyme A  (peroxisome)
   Genes: KRT17
   Evidence: PMID 11108725
   Note: NCD NJ - added peroxisomal version

5. (S)-3-Hydroxy-3-Methylglutaryl Coenzyme A Acetoacetyl Coenzyme A-Lyase (Coa-Acetylating) Synthesis And Degradation of Ketone Bodies Valine, Leucine And Isoleucine Degradation, EC 2.3.3.10
   H+ + CoA + Hydroxymethylglutaryl Coenzyme A <-> Acetyl Coenzyme A + Acetoacetyl Coenzyme A + H2O  (peroxisome)
   Genes: HMGCS1
   Evidence: PMID 11087424, 11108725, 1358203, 7893153

6. Cholesterol Monooxygenase, EC 1.14.15.6
   Oxygen + H+ + NADPH + Cholesterol -> H2O + NADP+ + 20-Hydroxycholesterol  (mitochondrion)
   Evidence: PMID 1525048
   Note: Acting on paired donors with incorporation of molecular oxygen With a reduced iron-sulfur protein as one donor, and incorporation of one atom of oxygen

7. Squalene Synthase, EC 2.5.1.21
   H+ + NADPH + 2 Farnesyl Diphosphate -> NADP+ + 2 Diphosphate + Squalene  (endoplasmic reticulum)
   Genes: FDFT1
   Evidence: PMID 1318747
   Note: This is a lumped reaction: Rxn 1: 2 frdp -> 2 ppi + presqualene diphosphate Rxn 2: presqualene diphosphate + NADPH -> squalene + NADP NCD ER version - NJ

8. Squalene Epoxidase, Endoplasmic Reticular (NADP), EC 1.14.99.7
   Oxygen + H+ + NADPH + Squalene -> H2O + NADP+ + Squalene 2,3-Epoxide  (endoplasmic reticulum)
   Genes: SQLE
   Evidence: PMID 1964954

9. Lanosterol Synthase, EC 5.4.99.7
   Squalene 2,3-Epoxide -> Lanosterol  (endoplasmic reticulum)
   Genes: LSS
   Evidence: PMID 17925399, 17925400, 18830876, 18830877
   Note: NCD ER version - NJ

10. Lanosterol, NADPH:Oxygen Oxidoreductase (14-Methyl Cleaving), EC 1.14.13.70
   3 Oxygen + 2 H+ + 3 NADPH + Lanosterol -> 4 H2O + 3 NADP+ + 4,4-Dimethyl-5Alpha-Cholesta-8,14,24-Trien-3Beta-Ol + Formate  (endoplasmic reticulum)
   Genes: CYP51A1
   Evidence: PMID 11969204, 7946524

11. C-14 Sterol Reductase, EC 1.3.1.70
   H+ + NADPH + 4,4-Dimethyl-5Alpha-Cholesta-8,14,24-Trien-3Beta-Ol -> NADP+ + 14-Demethyllanosterol  (endoplasmic reticulum)
   Genes: TM7SF2
   Evidence: PMID 16784888
   Note: NCD ER version NJ

12. C-4 Sterol Methyl Oxidase (4, 4-Dimethylzymosterol), EC 4.2.1.17
   3 Oxygen + 3 H+ + 3 NADPH + 14-Demethyllanosterol -> 4 H2O + 3 NADP+ + 4Alpha-Methylzymosterol-4-Carboxylate  (endoplasmic reticulum)
   Genes: MSMO1
   Note: EC 1.-.-.- NCD ER version NJ

13. C-3 Sterol Dehydrogenase (4-Methylzymosterol)
   NADP+ + 4Alpha-Methylzymosterol-4-Carboxylate -> H+ + NADPH + CO2 + 3-Keto-4-Methylzymosterol  (endoplasmic reticulum)
   Genes: NSDHL
   Evidence: PMID 10710235, 14506130
   Note: NCD ER version NJ

14. C-4 Methyl Sterol Oxidase
   Oxygen + NADP+ + 3-Keto-4-Methylzymosterol -> H+ + NADPH + CO2 + Zymosterol Intermediate 2  (endoplasmic reticulum)
   Genes: NSDHL
   Note: double check rxn specifics - see lit ref: Marijanovic,  Molecular Endocrinology 2003 17:1715-1725 ER version NJ

15. C-3 Sterol Keto Reductase (Zymosterol), EC 4.2.1.17
   H+ + NADPH + Zymosterol Intermediate 2 -> NADP+ + Zymosterol  (endoplasmic reticulum)
   Genes: HSD17B4
   Evidence: PMID 12829805

16. 24-Dehydrocholesterol Reductase [Precursor]
   Zymosterol + FADH2 -> FAD + Cholesta-8(9)-En-3Beta-Ol  (endoplasmic reticulum)
   Genes: DHCR24
   Evidence: PMID 17984220, 19520779, 19520780
   Note: lanosterol -> cholesterol pathway FAD known to be cofactor, other details missing NJ

17. 3-Beta-Hydroxysteroid-Delta (8), Delta (7)-Isomerase, EC 5.3.3.5
   Cholesta-8(9)-En-3Beta-Ol -> 5Alpha-Cholest-7-En-3Beta-Ol  (endoplasmic reticulum)
   Genes: EBP
   Evidence: PMID 10391219
   Note: involved in lanosterol -> cholesterol pathway NJ

18. Lathosterol Oxidase, EC 1.14.21.6
   Oxygen + H+ + NADPH + 5Alpha-Cholest-7-En-3Beta-Ol -> Cholesta-5,7-Dien-3Beta-Ol + 2 H2O + NADP+  (endoplasmic reticulum)
   Genes: SC5D or CYP7A1
   Evidence: PMID 10344195
   Note: lanosterol -> cholesterol pathway NJ

19. 7-Dehydrocholesterol Reductase, EC 1.3.1.21
   Cholesta-5,7-Dien-3Beta-Ol + H+ + NADPH -> NADP+ + Cholesterol  (endoplasmic reticulum)
   Genes: DHCR7
   Evidence: PMID 15670717
   Note: lanosterol -> cholesterol pathway see paper refs Moebius et al PNAS 95:1899-1902 - check/re-check lit for more specific details (NADPH known to be cofactor - also NADH?, possibly rev?) NJ

20. Acyl Coenzyme A:Cholesterol O-Acyltransferase, EC 2.3.1.26
   Cholesterol + Lauroyl Coenzyme A -> CoA + Cholest-5-En-3Beta-Yl Dodecanoate  (endoplasmic reticulum)
   Genes: SOAT1 or SOAT2

21. Steryl-Ester Acylhydrolase, EC 3.1.1.13
   H2O + Cholest-5-En-3Beta-Yl Dodecanoate -> H+ + Cholesterol + Dodecanoic Acid  (endoplasmic reticulum)
   Genes: LIPA or CEL

22. Acyl Coenzyme A:Cholesterol O-Acyltransferase, EC 2.3.1.26
   Cholesterol + Tridecanoyl Coenzyme A -> CoA + Cholesterol-Ester-Tridec  (endoplasmic reticulum)
   Genes: SOAT1 or SOAT2

23. Steryl-Ester Acylhydrolase, EC 3.1.1.13
   H2O + Cholesterol-Ester-Tridec -> H+ + Cholesterol + Tridecanoic Acid  (endoplasmic reticulum)
   Genes: LIPA or CEL

24. Acyl Coenzyme A:Cholesterol O-Acyltransferase, EC 2.3.1.26
   Cholesterol + Myristoyl Coenzyme A -> CoA + Cholest-5-En-3Beta-Yl Tetradecanoate  (endoplasmic reticulum)
   Genes: SOAT1 or SOAT2

25. Steryl-Ester Acylhydrolase, EC 3.1.1.13
   H2O + Cholest-5-En-3Beta-Yl Tetradecanoate -> H+ + Cholesterol + Tetradecanoic Acid  (endoplasmic reticulum)
   Genes: LIPA or CEL

26. Acyl Coenzyme A:Cholesterol O-Acyltransferase, EC 2.3.1.26
   Cholesterol + 9E-Tetradecenoyl Coenzyme A -> CoA + Cholest-5-En-3B-Yl (9Z-Tetradecenoate)  (endoplasmic reticulum)
   Genes: SOAT1 or SOAT2

27. Steryl-Ester Acylhydrolase, EC 3.1.1.13
   H2O + Cholest-5-En-3B-Yl (9Z-Tetradecenoate) -> H+ + Cholesterol + 9E-Tetradecenoic Acid (N-C14:1)  (endoplasmic reticulum)
   Genes: LIPA or CEL

28. Acyl Coenzyme A:Cholesterol O-Acyltransferase, EC 2.3.1.26
   Cholesterol + Cis-Myrist-7-Enoyl Coenzyme A -> CoA + Cholesterol-Ester-7-Tetrade  (endoplasmic reticulum)
   Genes: SOAT1 or SOAT2

29. Steryl-Ester Acylhydrolase, EC 3.1.1.13
   H2O + Cholesterol-Ester-7-Tetrade -> H+ + Cholesterol + 7Z-Tetradecenoic Acid  (endoplasmic reticulum)
   Genes: LIPA or CEL

30. Acyl Coenzyme A:Cholesterol O-Acyltransferase, EC 2.3.1.26
   Cholesterol + 5Z-Tetradecenoyl Coenzyme A -> CoA + Cholesterol-Ester-5-Tetra  (endoplasmic reticulum)
   Genes: SOAT1 or SOAT2

31. Steryl-Ester Acylhydrolase, EC 3.1.1.13
   H2O + Cholesterol-Ester-5-Tetra -> H+ + Cholesterol + 5Z-Tetradecenoic Acid  (endoplasmic reticulum)
   Genes: LIPA or CEL

32. Acyl Coenzyme A:Cholesterol O-Acyltransferase, EC 2.3.1.26
   Cholesterol + Pentadecanoyl Coenzyme A -> CoA + Cholest-5-En-3B-Yl (Pentadecanoate)  (endoplasmic reticulum)
   Genes: SOAT1 or SOAT2

33. Steryl-Ester Acylhydrolase, EC 3.1.1.13
   H2O + Cholest-5-En-3B-Yl (Pentadecanoate) -> H+ + Cholesterol + Pentadecanoic Acid  (endoplasmic reticulum)
   Genes: LIPA or CEL

34. Acyl Coenzyme A:Cholesterol O-Acyltransferase, EC 2.3.1.26
   Cholesterol + 7Z-Hexadecenoyl Coenzyme A -> CoA + Cholesterol-Ester-7-Hexa  (endoplasmic reticulum)
   Genes: SOAT1 or SOAT2

35. Steryl-Ester Acylhydrolase, EC 3.1.1.13
   H2O + Cholesterol-Ester-7-Hexa -> H+ + Cholesterol + 7Z-Hexadecenoic Acid  (endoplasmic reticulum)
   Genes: LIPA or CEL

36. Acyl Coenzyme A:Cholesterol O-Acyltransferase, EC 2.3.1.26
   Cholesterol + Heptadecanoyl Coenzyme A -> CoA + Cholest-5-En-3B-Yl (Heptadecanoate)  (endoplasmic reticulum)
   Genes: SOAT1 or SOAT2

37. Steryl-Ester Acylhydrolase, EC 3.1.1.13
   H2O + Cholest-5-En-3B-Yl (Heptadecanoate) -> H+ + Cholesterol + Margaric Acid  (endoplasmic reticulum)
   Genes: LIPA or CEL

38. Acyl Coenzyme A:Cholesterol O-Acyltransferase, EC 2.3.1.26
   Cholesterol + 10Z-Heptadecenoyl Coenzyme A -> CoA + Cholest-5-En-3B-Yl (9Z-Heptadecenoate)  (endoplasmic reticulum)
   Genes: SOAT1 or SOAT2

39. Steryl-Ester Acylhydrolase, EC 3.1.1.13
   H2O + Cholest-5-En-3B-Yl (9Z-Heptadecenoate) -> H+ + Cholesterol + 10Z-Heptadecenoic Acid  (endoplasmic reticulum)
   Genes: LIPA or CEL

40. Acyl Coenzyme A:Cholesterol O-Acyltransferase, EC 2.3.1.26
   Cholesterol + 9Z-Heptadecenoyl Coenzyme A -> CoA + Cholesterol-Ester-9-Heptade  (endoplasmic reticulum)
   Genes: SOAT1 or SOAT2

41. Steryl-Ester Acylhydrolase, EC 3.1.1.13
   H2O + Cholesterol-Ester-9-Heptade -> H+ + Cholesterol + 9Z-Heptadecenoic Acid  (endoplasmic reticulum)
   Genes: LIPA or CEL

42. Acyl Coenzyme A:Cholesterol O-Acyltransferase, EC 2.3.1.26
   Cholesterol + 13Z-Octadecenoyl Coenzyme A -> CoA + Cholesterol-Ester-13-Octade  (endoplasmic reticulum)
   Genes: SOAT1 or SOAT2

43. Steryl-Ester Acylhydrolase, EC 3.1.1.13
   H2O + Cholesterol-Ester-13-Octade -> H+ + Cholesterol + 13Z-Octadecenoic Acid  (endoplasmic reticulum)
   Genes: LIPA or CEL

44. Acyl Coenzyme A:Cholesterol O-Acyltransferase, EC 2.3.1.26
   Cholesterol + 11Z-Octadecenoyl Coenzyme A -> CoA + Cholesterol-Ester-Cis-Vac  (endoplasmic reticulum)
   Genes: SOAT1 or SOAT2

45. Steryl-Ester Acylhydrolase, EC 3.1.1.13
   H2O + Cholesterol-Ester-Cis-Vac -> H+ + Cholesterol + Vaccenic Acid  (endoplasmic reticulum)
   Genes: LIPA or CEL

46. Acyl Coenzyme A:Cholesterol O-Acyltransferase, EC 2.3.1.26
   Cholesterol + 9E-Octadecenoic Acid -> CoA + Cholesterol-Ester-9-Octa  (endoplasmic reticulum)
   Genes: SOAT1 or SOAT2

47. Steryl-Ester Acylhydrolase, EC 3.1.1.13
   H2O + Cholesterol-Ester-9-Octa -> H+ + Cholesterol + (9E)-Octadecenoic Acid  (endoplasmic reticulum)
   Genes: LIPA or CEL

48. Acyl Coenzyme A:Cholesterol O-Acyltransferase, EC 2.3.1.26
   Cholesterol + (6Z,9Z)-Octadecadienoyl Coenzyme A -> CoA + Cholesterol-Ester-6,9-Octa  (endoplasmic reticulum)
   Genes: SOAT1 or SOAT2

49. Steryl-Ester Acylhydrolase, EC 3.1.1.13
   H2O + Cholesterol-Ester-6,9-Octa -> H+ + Cholesterol + Linoelaidic Acid (All Trans C18:2)  (endoplasmic reticulum)
   Genes: LIPA or CEL

50. Acyl Coenzyme A:Cholesterol O-Acyltransferase, EC 2.3.1.26
   Cholesterol + Nonadecanoyl Coenzyme A -> CoA + Cholest-5-En-3Beta-Yl Nonadecanoate  (endoplasmic reticulum)
   Genes: SOAT1 or SOAT2

51. Steryl-Ester Acylhydrolase, EC 3.1.1.13
   H2O + Cholest-5-En-3Beta-Yl Nonadecanoate -> H+ + Cholesterol + Nonadecanoic Acid  (endoplasmic reticulum)
   Genes: LIPA or CEL

52. Acyl Coenzyme A:Cholesterol O-Acyltransferase, EC 2.3.1.26
   Cholesterol + Arachidoyl Coenzyme A -> CoA + Cholest-5-En-3Beta-Yl Eicosanoate  (endoplasmic reticulum)
   Genes: SOAT1 or SOAT2

53. Steryl-Ester Acylhydrolase, EC 3.1.1.13
   H2O + Cholest-5-En-3Beta-Yl Eicosanoate -> H+ + Cholesterol + Arachidic Acid  (endoplasmic reticulum)
   Genes: LIPA or CEL

54. Acyl Coenzyme A:Cholesterol O-Acyltransferase, EC 2.3.1.26
   Cholesterol + 13Z-Eicosenoyl Coenzyme A -> CoA + Cholesterol-Ester-13-Eicose  (endoplasmic reticulum)
   Genes: SOAT1 or SOAT2

55. Steryl-Ester Acylhydrolase, EC 3.1.1.13
   H2O + Cholesterol-Ester-13-Eicose -> H+ + Cholesterol + 13Z-Eicosenoic Acid  (endoplasmic reticulum)
   Genes: LIPA or CEL

56. Acyl Coenzyme A:Cholesterol O-Acyltransferase, EC 2.3.1.26
   Cholesterol + 11Z-Eicosenoyl Coenzyme A -> CoA + Cholest-5-En-3Beta-Yl (11Z-Eicosenoate)  (endoplasmic reticulum)
   Genes: SOAT1 or SOAT2

57. Steryl-Ester Acylhydrolase, EC 3.1.1.13
   H2O + Cholest-5-En-3Beta-Yl (11Z-Eicosenoate) -> H+ + Cholesterol + 11-Cis-Eicosenoate  (endoplasmic reticulum)
   Genes: LIPA or CEL

58. Acyl Coenzyme A:Cholesterol O-Acyltransferase, EC 2.3.1.26
   Cholesterol + 9Z-Eicosenoyl Coenzyme A -> CoA + Cholesterol-Ester-9-Eicose  (endoplasmic reticulum)
   Genes: SOAT1 or SOAT2

59. Steryl-Ester Acylhydrolase, EC 3.1.1.13
   H2O + Cholesterol-Ester-9-Eicose -> H+ + Cholesterol + 9Z-Eicosenoic Acid  (endoplasmic reticulum)
   Genes: LIPA or CEL

60. Acyl Coenzyme A:Cholesterol O-Acyltransferase, EC 2.3.1.26
   Cholesterol + 8Z,11Z-Eicosadienoyl Coenzyme A -> CoA + Cholesterol-Ester-8,11-Eico  (endoplasmic reticulum)
   Genes: SOAT1 or SOAT2

61. Steryl-Ester Acylhydrolase, EC 3.1.1.13
   H2O + Cholesterol-Ester-8,11-Eico -> H+ + Cholesterol + 8Z,11Z-Eicosadienoic Acid  (endoplasmic reticulum)
   Genes: LIPA or CEL

62. Acyl Coenzyme A:Cholesterol O-Acyltransferase, EC 2.3.1.26
   Cholesterol + 5Z,8Z,11Z-Eicosatrienoyl Coenzyme A -> CoA + Cholesterol-Ester-5,8,11-Eico  (endoplasmic reticulum)
   Genes: SOAT1 or SOAT2

63. Steryl-Ester Acylhydrolase, EC 3.1.1.13
   H2O + Cholesterol-Ester-5,8,11-Eico -> Cholesterol + 5Z,8Z,11Z-Eicosatrienoic Acid  (endoplasmic reticulum)
   Genes: LIPA or CEL

64. Acyl Coenzyme A:Cholesterol O-Acyltransferase, EC 2.3.1.26
   Cholesterol + Heneicosanoyl Coenzyme A -> CoA + Cholesterol-Ester-Heneico  (endoplasmic reticulum)
   Genes: SOAT1 or SOAT2

65. Steryl-Ester Acylhydrolase, EC 3.1.1.13
   H2O + Cholesterol-Ester-Heneico -> H+ + Cholesterol + Heneicosanoic Acid  (endoplasmic reticulum)
   Genes: LIPA or CEL

66. Acyl Coenzyme A:Cholesterol O-Acyltransferase, EC 2.3.1.26
   Cholesterol + Docosanoyl Coenzyme A -> CoA + Cholest-5-En-3Beta-Yl Docosanoate  (endoplasmic reticulum)
   Genes: SOAT1 or SOAT2

67. Steryl-Ester Acylhydrolase, EC 3.1.1.13
   H2O + Cholest-5-En-3Beta-Yl Docosanoate -> H+ + Cholesterol + Docosanoic Acid  (endoplasmic reticulum)
   Genes: LIPA or CEL

68. Acyl Coenzyme A:Cholesterol O-Acyltransferase, EC 2.3.1.26
   Cholesterol + Docosenoyl Coenzyme A -> CoA + Cholest-5-En-3B-Yl (13Z-Docosenoate)  (endoplasmic reticulum)
   Genes: SOAT1 or SOAT2

69. Steryl-Ester Acylhydrolase, EC 3.1.1.13
   H2O + Cholest-5-En-3B-Yl (13Z-Docosenoate) -> H+ + Cholesterol + 13-Docosenoate  (endoplasmic reticulum)
   Genes: LIPA or CEL

70. Acyl Coenzyme A:Cholesterol O-Acyltransferase, EC 2.3.1.26
   Cholesterol + 11Z-Docosenoyl Coenzyme A -> CoA + Cholesterol-Ester-11-Docose  (endoplasmic reticulum)
   Genes: SOAT1 or SOAT2

71. Steryl-Ester Acylhydrolase, EC 3.1.1.13
   H2O + Cholesterol-Ester-11-Docose -> H+ + Cholesterol + 11Z-Docosenoic Acid  (endoplasmic reticulum)
   Genes: LIPA or CEL

72. Acyl Coenzyme A:Cholesterol O-Acyltransferase, EC 2.3.1.26
   Cholesterol + Tricosanoyl Coenzyme A -> CoA + Cholesterol-Ester-Trico  (endoplasmic reticulum)
   Genes: SOAT1 or SOAT2

73. Steryl-Ester Acylhydrolase, EC 3.1.1.13
   H2O + Cholesterol-Ester-Trico -> H+ + Cholesterol + Tricosanoic Acid  (endoplasmic reticulum)
   Genes: LIPA or CEL

74. Acyl Coenzyme A:Cholesterol O-Acyltransferase, EC 2.3.1.26
   Cholesterol + Tetracosanoyl Coenzyme A -> CoA + Cholesterol-Ester-Tetraco  (endoplasmic reticulum)
   Genes: SOAT1 or SOAT2

75. Steryl-Ester Acylhydrolase, EC 3.1.1.13
   H2O + Cholesterol-Ester-Tetraco -> H+ + Cholesterol + Lignocerate  (endoplasmic reticulum)
   Genes: LIPA or CEL

76. Acyl Coenzyme A:Cholesterol O-Acyltransferase, EC 2.3.1.26
   Cholesterol + Cis-15-Tetracosenoyl Coenzyme A -> CoA + Cholest-5-En-3Beta-Yl (15Z-Tetracosenoate)  (endoplasmic reticulum)
   Genes: SOAT1 or SOAT2

77. Steryl-Ester Acylhydrolase, EC 3.1.1.13
   H2O + Cholest-5-En-3Beta-Yl (15Z-Tetracosenoate) -> H+ + Cholesterol + Nervonic Acid  (endoplasmic reticulum)
   Genes: LIPA or CEL

78. Acyl Coenzyme A:Cholesterol O-Acyltransferase, EC 2.3.1.26
   Cholesterol + Hexacosanoyl Coenzyme A -> CoA + Cholesterol-Ester-Hexacosa  (endoplasmic reticulum)
   Genes: SOAT1 or SOAT2

79. Steryl-Ester Acylhydrolase, EC 3.1.1.13
   H2O + Cholesterol-Ester-Hexacosa -> H+ + Cholesterol + Cerotic Acid  (endoplasmic reticulum)
   Genes: LIPA or CEL

80. Acyl Coenzyme A:Cholesterol O-Acyltransferase, EC 2.3.1.26
   Cholesterol + 17Z-Hexacosenoyl Coenzyme A -> CoA + Cholesterol-Ester-Hexecose  (endoplasmic reticulum)
   Genes: SOAT1 or SOAT2

81. Steryl-Ester Acylhydrolase, EC 3.1.1.13
   H2O + Cholesterol-Ester-Hexecose -> H+ + Cholesterol + 17Z-Hexacosenoic Acid  (endoplasmic reticulum)
   Genes: LIPA or CEL

82. Acyl Coenzyme A:Cholesterol O-Acyltransferase, EC 2.3.1.26
   Cholesterol + Stearidonoyl Coenzyme A -> CoA + Cholesterol-Ester-6,9,12,15-Octa  (endoplasmic reticulum)
   Genes: SOAT1 or SOAT2

83. Steryl-Ester Acylhydrolase, EC 3.1.1.13
   H2O + Cholesterol-Ester-6,9,12,15-Octa -> H+ + Cholesterol + Stearidonic Acid C18:4, N-3  (endoplasmic reticulum)
   Genes: LIPA or CEL

84. Acyl Coenzyme A:Cholesterol O-Acyltransferase, EC 2.3.1.26
   Cholesterol + (8Z,11Z,14Z,17Z)-Eicosatetraenoyl Coenzyme A -> CoA + Cholesterol-Ester-8,11,14,17-Eico  (endoplasmic reticulum)
   Genes: SOAT1 or SOAT2

85. Steryl-Ester Acylhydrolase, EC 3.1.1.13
   H2O + Cholesterol-Ester-8,11,14,17-Eico -> H+ + Cholesterol + Omega-3-Arachidonic Acid  (endoplasmic reticulum)
   Genes: LIPA or CEL

86. Acyl Coenzyme A:Cholesterol O-Acyltransferase, EC 2.3.1.26
   Cholesterol + Eicosa-5,8,11,14,17-All-Cis-Pentaenoyl Coenzyme A -> CoA + Cholest-5-En-3Beta-Yl (5Z,8Z,11Z,14Z,17Z-Eicosapentaenoate)  (endoplasmic reticulum)
   Genes: SOAT1 or SOAT2

87. Steryl-Ester Acylhydrolase, EC 3.1.1.13
   H2O + Cholest-5-En-3Beta-Yl (5Z,8Z,11Z,14Z,17Z-Eicosapentaenoate) -> H+ + Cholesterol + Timnodonic Acid C20:5, N-3  (endoplasmic reticulum)
   Genes: LIPA or CEL

88. Acyl Coenzyme A:Cholesterol O-Acyltransferase, EC 2.3.1.26
   Cholesterol + Docosa-7,10,13,16,19-All-Cis-Pentaenoyl Coenzyme A -> CoA + Cholest-5-En-3Beta-Yl (7Z,10Z,13Z,16Z,19Z-Docosapentaenoate)  (endoplasmic reticulum)
   Genes: SOAT1 or SOAT2

89. Steryl-Ester Acylhydrolase, EC 3.1.1.13
   H2O + Cholest-5-En-3Beta-Yl (7Z,10Z,13Z,16Z,19Z-Docosapentaenoate) -> H+ + Cholesterol + Docosapentaenoic Acid  (endoplasmic reticulum)
   Genes: LIPA or CEL

90. Acyl Coenzyme A:Cholesterol O-Acyltransferase, EC 2.3.1.26
   Cholesterol + (9Z,12Z,15Z,18Z,21Z)-Tetracosapentaenoyl Coenzyme A -> CoA + Cholesterol-Ester-9,12,15,18,21-Tetra  (endoplasmic reticulum)
   Genes: SOAT1 or SOAT2

91. Steryl-Ester Acylhydrolase, EC 3.1.1.13
   H2O + Cholesterol-Ester-9,12,15,18,21-Tetra -> H+ + Cholesterol + 9Z,12Z,15Z,18Z,21Z-Tetracosapentaenoic Acid  (endoplasmic reticulum)
   Genes: LIPA or CEL

92. Acyl Coenzyme A:Cholesterol O-Acyltransferase, EC 2.3.1.26
   Cholesterol + Tetracosa-6,9,12,15,18,21-All-Cis-Hexaenoyl Coenzyme A -> CoA + Cholesterol-Ester-6,9,12,15,18,21-Tetra  (endoplasmic reticulum)
   Genes: SOAT1 or SOAT2

93. Steryl-Ester Acylhydrolase, EC 3.1.1.13
   H2O + Cholesterol-Ester-6,9,12,15,18,21-Tetra -> H+ + Cholesterol + 6Z,9Z,12Z,15Z,18Z,21Z-Tetracosahexaenoic Acid  (endoplasmic reticulum)
   Genes: LIPA or CEL

94. Acyl Coenzyme A:Cholesterol O-Acyltransferase, EC 2.3.1.26
   Cholesterol + Cervonyl Coenzyme A -> CoA + Cholest-5-En-3Beta-Yl (4Z,7Z,10Z,13Z,16Z,19Z-Docosahexaenoate)  (endoplasmic reticulum)
   Genes: SOAT1 or SOAT2

95. Steryl-Ester Acylhydrolase, EC 3.1.1.13
   H2O + Cholest-5-En-3Beta-Yl (4Z,7Z,10Z,13Z,16Z,19Z-Docosahexaenoate) -> H+ + Cholesterol + Cervonic Acid, C22:6 N-3  (endoplasmic reticulum)
   Genes: LIPA or CEL

96. Acyl Coenzyme A:Cholesterol O-Acyltransferase, EC 2.3.1.26
   Cholesterol + 11Z,14Z,17Z-Eicosatrienoyl Coenzyme A -> CoA + Cholesterol-Ester-11,14,17-Eico  (endoplasmic reticulum)
   Genes: SOAT1 or SOAT2

97. Steryl-Ester Acylhydrolase, EC 3.1.1.13
   H2O + Cholesterol-Ester-11,14,17-Eico -> H+ + Cholesterol + 11Z,14Z,17Z-Eicosatrienoic Acid  (endoplasmic reticulum)
   Genes: LIPA or CEL

98. Acyl Coenzyme A:Cholesterol O-Acyltransferase, EC 2.3.1.26
   Cholesterol + 13Z,16Z,19Z-Docosatrienoyl Coenzyme A -> CoA + Cholesterol-Ester-13,16,19-Doco  (endoplasmic reticulum)
   Genes: SOAT1 or SOAT2

99. Steryl-Ester Acylhydrolase, EC 3.1.1.13
   H2O + Cholesterol-Ester-13,16,19-Doco -> H+ + Cholesterol + 13Z,16Z,19Z-Docosatrienoic Acid  (endoplasmic reticulum)
   Genes: LIPA or CEL

100. Acyl Coenzyme A:Cholesterol O-Acyltransferase, EC 2.3.1.26
   Cholesterol + Dihomo-Gamma-Linolenyl Coenzyme A -> CoA + Cholest-5-En-3Beta-Yl (8Z,11Z,14Z-Eicosatrienoate)  (endoplasmic reticulum)
   Genes: SOAT1 or SOAT2

101. Steryl-Ester Acylhydrolase, EC 3.1.1.13
   H2O + Cholest-5-En-3Beta-Yl (8Z,11Z,14Z-Eicosatrienoate) -> H+ + Cholesterol + Dihomo-Gamma-Linolenate  (endoplasmic reticulum)
   Genes: LIPA or CEL

102. Acyl Coenzyme A:Cholesterol O-Acyltransferase, EC 2.3.1.26
   Cholesterol + Adrenoyl Coenzyme A -> CoA + Cholest-5-En-3Beta-Yl (7Z,10Z,13Z,16Z-Docosatetraenoate)  (endoplasmic reticulum)
   Genes: SOAT1 or SOAT2

103. Steryl-Ester Acylhydrolase, EC 3.1.1.13
   H2O + Cholest-5-En-3Beta-Yl (7Z,10Z,13Z,16Z-Docosatetraenoate) -> H+ + Cholesterol + Adrenic Acid  (endoplasmic reticulum)
   Genes: LIPA or CEL

104. Acyl Coenzyme A:Cholesterol O-Acyltransferase, EC 2.3.1.26
   Cholesterol + (9Z,12Z,15Z,18Z)-Tetracosatetraenoyl Coenzyme A -> CoA + Cholesterol-Ester-9,12,15,18-Tetraco  (endoplasmic reticulum)
   Genes: SOAT1 or SOAT2

105. Steryl-Ester Acylhydrolase, EC 3.1.1.13
   H2O + Cholesterol-Ester-9,12,15,18-Tetraco -> H+ + Cholesterol + 9Z,12Z,15Z,18Z-Tetracosatetraenoic Acid  (endoplasmic reticulum)
   Genes: LIPA or CEL

106. Acyl Coenzyme A:Cholesterol O-Acyltransferase, EC 2.3.1.26
   Cholesterol + Tetracosa-6,9,12,15,18-All-Cis-Pentaenoyl Coenzyme A -> CoA + Cholesterol-Ester-6,9,12,15,18-Tetraco  (endoplasmic reticulum)
   Genes: SOAT1 or SOAT2

107. Steryl-Ester Acylhydrolase, EC 3.1.1.13
   H2O + Cholesterol-Ester-6,9,12,15,18-Tetraco -> H+ + Cholesterol + 6Z,9Z,12Z,15Z,18Z-Tetracosapentaenoic Acid  (endoplasmic reticulum)
   Genes: LIPA or CEL

108. Acyl Coenzyme A:Cholesterol O-Acyltransferase, EC 2.3.1.26
   Cholesterol + (4Z,7Z,10Z,13Z,16Z)-Docosapentaenoyl Coenzyme A -> CoA + Cholesterol-Ester-4,7,10,13,16-Docosa  (endoplasmic reticulum)
   Genes: SOAT1 or SOAT2

109. Steryl-Ester Acylhydrolase, EC 3.1.1.13
   H2O + Cholesterol-Ester-4,7,10,13,16-Docosa -> H+ + Cholesterol + (4Z,7Z,10Z,13Z,16Z)-Docosa-4,7,10,13,16-Pentaenoic Acid  (endoplasmic reticulum)
   Genes: LIPA or CEL

110. Acyl Coenzyme A:Cholesterol O-Acyltransferase, EC 2.3.1.26
   Cholesterol + (11Z,14Z)-Icosadienoyl Coenzyme A -> CoA + Cholest-5-En-3Beta-Yl (11Z,14Z-Eicosadienoate)  (endoplasmic reticulum)
   Genes: SOAT1 or SOAT2

111. Steryl-Ester Acylhydrolase, EC 3.1.1.13
   H2O + Cholest-5-En-3Beta-Yl (11Z,14Z-Eicosadienoate) -> H+ + Cholesterol + 11Z,14Z-Eicosadienoic Acid  (endoplasmic reticulum)
   Genes: LIPA or CEL

112. Acyl Coenzyme A:Cholesterol O-Acyltransferase, EC 2.3.1.26
   Cholesterol + 13Z,16Z-Docosadienoyl Coenzyme A -> CoA + Cholest-5-En-3Beta-Yl (13Z,16Z-Docosadienoate)  (endoplasmic reticulum)
   Genes: SOAT1 or SOAT2

113. Steryl-Ester Acylhydrolase, EC 3.1.1.13
   H2O + Cholest-5-En-3Beta-Yl (13Z,16Z-Docosadienoate) -> H+ + Cholesterol + 13Z,16Z-Docosadienoic Acid  (endoplasmic reticulum)
   Genes: LIPA or CEL

114. Lanosterol D24-Reductase, EC 1.3.1.72
   NADP+ + 5Alpha-Cholest-7-En-3Beta-Ol <-> H+ + NADPH + 5Alpha-Cholesta-7,24-Dien-3Beta-Ol  (endoplasmic reticulum)
   Genes: DHCR24
   Evidence: PMID 7946524

115. 24-Dehydrocholesterol Reductase [Precursor], EC 2.3.1.42
   FADH2 + 5Alpha-Cholesta-7,24-Dien-3Beta-Ol -> FAD + 5Alpha-Cholest-7-En-3Beta-Ol  (endoplasmic reticulum)
   Genes: DHCR24 or CYP7A1
   Evidence: PMID 17984220, 19520779, 19520780
   Note: lanosterol -> cholesterol pathway FAD known to be cofactor, other details missing NJ

116. Lathosterol Oxidase, EC 1.3.3.2
   Oxygen + H+ + NADPH + 5Alpha-Cholesta-7,24-Dien-3Beta-Ol -> 2 H2O + NADP+ + Cholesta-5,7,24-Trien-3Beta-Ol  (endoplasmic reticulum)
   Genes: SC5D
   Evidence: PMID 10344195
   Note: lanosterol -> cholesterol pathway NJ

117. 7-Dehydrocholesterol Reductase, EC 1.3.1.21
   H+ + NADPH + Cholesta-5,7,24-Trien-3Beta-Ol -> NADP+ + Desmosterol  (endoplasmic reticulum)
   Genes: DHCR7
   Evidence: PMID 9465114
   Note: lanosterol -> cholesterol pathway see paper refs Moebius et al PNAS 95:1899-1902 - check/re-check lit for more specific details (NADPH known to be cofactor - also NADH?, possibly rev?) NJ

118. 24-Dehydrocholesterol Reductase [Precursor], EC 2.3.1.42
   FADH2 + Desmosterol -> Cholesterol + FAD  (endoplasmic reticulum)
   Genes: DHCR24
   Evidence: PMID 17984220, 19520779, 19520780
   Note: lanosterol -> cholesterol pathway FAD known to be cofactor, other details missing NJ

119. 3-Beta-Hydroxysteroid-Delta (8), Delta (7)-Isomerase, EC 5.3.3.5
   Zymosterol -> 5Alpha-Cholesta-7,24-Dien-3Beta-Ol  (endoplasmic reticulum)
   Genes: EBP
   Evidence: PMID 10391219
   Note: involved in lanosterol -> cholesterol pathway NJ

120. Delta24-Sterol Reductase, EC 1.3.1.72
   H+ + NADPH + Zymosterol -> NADP+ + Cholesta-8(9)-En-3Beta-Ol  (endoplasmic reticulum)
   Genes: DHCR24
   Evidence: PMID 12162789, 9291139, 9638657

121. C-4 Methyl Sterol Oxidase
   Oxygen + 3-Keto-4-Methylzymosterol + NAD+ -> H+ + CO2 + NADH + Zymosterol Intermediate 2  (endoplasmic reticulum)
   Genes: MSMO1 or NSDHL
   Note: double check rxn specifics - see lit ref: Marijanovic,  Molecular Endocrinology 2003 17:1715-1725 ER version NJ

122. C-3 Sterol Dehydrogenase (4-Methylzymosterol), EC 5.3.3.1
   4Alpha-Methylzymosterol-4-Carboxylate + NAD+ -> H+ + CO2 + 3-Keto-4-Methylzymosterol + NADH  (endoplasmic reticulum)
   Genes: NSDHL
   Evidence: PMID 12829805
   Note: NCD ER version NJ

123. Presqualene Diphosphate:Farnesyl-Diphosphate Farnesyltransferase, EC 2.5.1.21
   H+ + NADPH + Presqualene Diphosphate <-> NADP+ + Diphosphate + Squalene  (endoplasmic reticulum)
   Genes: FDFT1
   Evidence: PMID 10449533, 1527001, 7864626, 8509416

124. Farnesyl-Diphosphate:Farnesyl-Diphosphate Farnesyltransferase, EC 2.5.1.21
   2 Farnesyl Diphosphate <-> Diphosphate + Presqualene Diphosphate  (endoplasmic reticulum)
   Genes: FDFT1
   Evidence: PMID 11108725, 1527001, 17180682, 7864626, 8509416

125. Lecithin-Cholesterol Acyltransferase, Formation of 1-Myristoylglycerophosphocholine, EC 2.3.1.43
   Cholesterol + Phosphatidylcholine -> Cholesterol Ester + 1-Myristoylglycerophosphocholine  (extracellular space)
   Genes: LCAT
   Evidence: PMID 22566575

126. Lecithin-Cholesterol Acyltransferase, Formation of 1-Oleoylglycerophosphocholine (Delta 9), EC 2.3.1.43
   Cholesterol + Phosphatidylcholine -> Cholesterol Ester + 1-Oleoylglycerophosphocholine (Delta 9)  (extracellular space)
   Genes: LCAT
   Evidence: PMID 22566575

127. Lecithin-Cholesterol Acyltransferase, Formation of 1-Oleoylglycerophosphoethanolamine (Delta 9), EC 2.3.1.43
   Cholesterol + Phosphatidylethanolamine -> Cholesterol Ester + 1-Oleoylglycerophosphoethanolamine (Delta 9)  (extracellular space)
   Genes: LCAT
   Evidence: PMID 22566575

128. Lecithin-Cholesterol Acyltransferase, Formation of 1-Palmitoleoylglycerophosphocholine (Delta 9), EC 2.3.1.43
   Cholesterol + Phosphatidylcholine -> Cholesterol Ester + 1-Palmitoleoylglycerophosphocholine (Delta 9)  (extracellular space)
   Genes: LCAT
   Evidence: PMID 22566575

129. Lecithin-Cholesterol Acyltransferase, Formation of 1-Palmitoylglycerophosphocholine, EC 2.3.1.43
   Cholesterol + Phosphatidylcholine -> Cholesterol Ester + 1-Palmitoylglycerophosphocholine  (extracellular space)
   Genes: LCAT
   Evidence: PMID 22566575

130. Lecithin-Cholesterol Acyltransferase, Formation of 1-Palmitoylglycerophosphoethanolamine, EC 2.3.1.43
   Cholesterol + Phosphatidylethanolamine -> Cholesterol Ester + 1-Palmitoylglycerophosphoethanolamine  (extracellular space)
   Genes: LCAT
   Evidence: PMID 22566575

131. Lecithin-Cholesterol Acyltransferase, Formation of 1-Palmitoylglycerophosphoinositol, EC 2.3.1.43
   Cholesterol + 1-Phosphatidyl-1D-Myo-Inositol -> Cholesterol Ester + 1-Palmitoylglycerophosphoinositol  (extracellular space)
   Genes: LCAT
   Evidence: PMID 22566575

132. Lecithin-Cholesterol Acyltransferase, Formation of 1-Stearoylglycerophosphocholine, EC 2.3.1.43
   Cholesterol + Phosphatidylcholine -> Cholesterol Ester + 1-Stearoylglycerophosphocholine  (extracellular space)
   Genes: LCAT
   Evidence: PMID 22566575

133. Lecithin-Cholesterol Acyltransferase, Formation of 1-Stearoylglycerophosphoethanolamine, EC 2.3.1.43
   Cholesterol + Phosphatidylethanolamine -> Cholesterol Ester + 1-Stearoylglycerophosphoethanolamine  (extracellular space)
   Genes: LCAT
   Evidence: PMID 22566575

134. Lecithin-Cholesterol Acyltransferase, Formation of 1-Stearoylglycerophosphoinositol, EC 2.3.1.43
   Cholesterol + 1-Phosphatidyl-1D-Myo-Inositol -> Cholesterol Ester + 1-Stearoylglycerophosphoinositol  (extracellular space)
   Genes: LCAT
   Evidence: PMID 22566575

135. Lecithin-Cholesterol Acyltransferase, Formation of 2-Linoleoylglycerophosphocholine, EC 2.3.1.43
   Cholesterol + Phosphatidylcholine -> Cholesterol Ester + 2-Linoleoylglycerophosphocholine  (extracellular space)
   Genes: LCAT
   Evidence: PMID 22566575

136. Lecithin-Cholesterol Acyltransferase, Formation of 2-Linoleoylglycerophosphoethanolamine, EC 2.3.1.43
   Cholesterol + Phosphatidylethanolamine -> Cholesterol Ester + 2-Linoleoylglycerophosphoethanolamine  (extracellular space)
   Genes: LCAT
   Evidence: PMID 22566575